Aminobenzoate degradation in Lactiplantibacillus paraplantarum
Subsystem of Lactobacillus paraplantarum L-ZS9 (Tjmoutinho/Lactobacillus), a genome-scale metabolic model of Lactiplantibacillus paraplantarum. It holds 3 reactions and 2 genes.
The model file names no subsystems; reactions are grouped by the subsystem or pathway that their identifiers have in BiGG, VMH, KEGG or MetaCyc, so a group may be only a fragment of its pathway.

- H2O + Benzamide -> NH3 + Benzoate in the cytosol. Acylamide aminohydrolase (EC 3.5.1.4), encoded by 60520_._3_._peg_._1792.
- H2O + DNTP <-> H+ + PNP + DETP in the cytosol. rxn03721 (EC 3.1.8.1), encoded by 60520_._3_._peg_._1448.
- H2O + Paraoxon <-> H+ + PNP + Diethylphosphoric acid in the cytosol. rxn03837 (EC 3.1.8.1), encoded by 60520_._3_._peg_._1448.

Genes: 60520_._3_._peg_._1792, 60520_._3_._peg_._1448